model (LewisLabUCSD/iCHO3K): GLYCOSYLPHOSPHATIDYLINOSITOL (GPI)-ANCHOR BIOSYNTHESIS
Organism: an organism or community that the file does not name
5 reactions and 4 genes.

- Dolichyl phosphate D-mannose + glucosaminyl-acylphosphatidylinositol → proton + dolichyl phosphate(2-) + mannosyl-glucosaminyl-acylphosphatidylinositiol (H2) in the endoplasmic reticulum. GlcN-acylPI mannosyltransferase, endoplasmic reticulum, encoded by (100764842) and (100761026).
- Dolichyl phosphate D-mannose + mannosyl-glucosaminyl-acylphosphatidylinositiol (H2) → proton + dolichyl phosphate(2-) + dimannosyl-glucosaminyl-acylphosphatidylinositol (H3) in the endoplasmic reticulum. H2 mannosyltransferase, endoplasmic reticulum, encoded by 100770177.
- Dolichyl phosphate D-mannose + dimannosyl-glucosaminyl-acylphosphatidylinositol (H3) → proton + dolichyl phosphate(2-) + trimannosyl-glucosaminyl-acylphosphatidylinositol (H4) in the endoplasmic reticulum. H3 mannosyltransferase, endoplasmic reticulum, encoded by 100768002.
- Dolichyl phosphate D-mannose + phosphoethanolaminyl-mannosyl-glucosylaminyl-acylphosphatidylinositol (H5) → proton + (mannosyl),(phosphoethanolaminyl)-mannosyl-glucosylaminyl-acylphosphatidylinositol (B) + dolichyl phosphate(2-) in the endoplasmic reticulum. H5 mannosyltransferase, endoplasmic reticulum, encoded by 100770177.
- Dolichyl phosphate D-mannose + (mannosyl),(phosphoethanolaminyl)-mannosyl-glucosylaminyl-acylphosphatidylinositol (B) → proton + dolichyl phosphate(2-) + (dimannosyl),(phosphoethanolaminyl)-mannosyl-glucosylaminyl-acylphosphatidylinositol (H6) in the endoplasmic reticulum. B mannosyltransferase, endoplasmic reticulum, encoded by 100768002.

Genes: 100768002, 100764842, 100761026, 100770177